Path2Models BMID000000141399: Reactions with no subsystem (part 4 of 5)
Organism: Dechloromonas aromatica (strain RCB)
687 reactions and 527 genes.

408. MNXR61624_i, EC 1.2.1.-
   CoA + 4-methyl-2-oxopentanoate + NAD(+) ⇌ NADH(2-) + CO(2) + isovaleryl-CoA  (intracellular)
   Genes: MetaCyc_GI5B_3777_MONOMER

409. MNXR20389_i, EC 1.4.4.2
   glycine + a [glycine-cleavage complex H protein] N6-lipoyl-L-lysine ⇌ a [glycine-cleavage complex H protein] N6-aminomethyldihydrolipoyl-L-lysine + CO(2)  (intracellular)
   Genes: MetaCyc_GI5B_2530_MONOMER

410. MNXR20390_i, EC 2.1.2.10
   a [glycine-cleavage complex H protein] N6-aminomethyldihydrolipoyl-L-lysine + (6S)-5,6,7,8-tetrahydrofolate ⇌ a [glycine-cleavage complex H protein] N6-dihydrolipoyl-L-lysine + NH4(+) + (6R)-5,10-methylenetetrahydrofolate  (intracellular)
   Genes: MetaCyc_GI5B_2261_MONOMER or MetaCyc_GI5B_2528_MONOMER

411. MNXR23378_i, EC 1.8.1.4
   H(+) + NADH(2-) + a [glycine-cleavage complex H protein] N6-lipoyl-L-lysine ⇌ a [glycine-cleavage complex H protein] N6-dihydrolipoyl-L-lysine + NAD(+)  (intracellular)

412. MNXR22917_i, EC 1.8.1.4
   H(+) + NADH(2-) + a [2-oxoglutarate dehydrogenase E2 protein] N6-lipoyl-L-lysine ⇌ a [2-oxoglutarate dehydrogenase E2 protein] N6-dihydrolipoyl-L-lysine + NAD(+)  (intracellular)
   Genes: MetaCyc_GI5B_454_MONOMER or MetaCyc_GI5B_2928_MONOMER

413. MNXR61473_i, EC 1.8.1.4
   H(+) + NADH(2-) + a [lipoyl-carrier protein] N6-lipoyl-L-lysine ⇌ a [lipoyl-carrier protein] N6-dihydrolipoyl-L-lysine + NAD(+)  (intracellular)
   Genes: MetaCyc_GI5B_454_MONOMER or MetaCyc_GI5B_2928_MONOMER

414. MNXR62107_i, EC 1.8.1.-
   H2O + NAD(+) + a primary alcohol ⇌ H(+) + NADH(2-) + alkyl hydroperoxide  (intracellular)
   Genes: MetaCyc_GI5B_580_MONOMER or MetaCyc_GI5B_1266_MONOMER or MetaCyc_GI5B_2425_MONOMER or MetaCyc_GI5B_3592_MONOMER or MetaCyc_GI5B_3910_MONOMER

415. MNXR57437_i, EC 1.11.2.3
   A + alkyl hydroperoxide ⇌ 2 a primary alcohol  (intracellular)
   Genes: MetaCyc_GI5B_3914_MONOMER

416. Glycerophosphodiester glycerophosphohydrolase, EC 3.1.4.46
   H2O + glycerol 1-phosphodiester ⇌ H(+) + sn-glycerol 3-phosphate(2-) + a primary alcohol  (intracellular)
   Genes: MetaCyc_GI5B_3380_MONOMER

417. MNXR63856_i
   sn-glycerol 1-phosphate(2-) + a diacylglycerol prolipoprotein ⇌ a prolipoprotein + sn-glycerol 3-phosphate(2-)  (intracellular)
   Genes: MetaCyc_GI5B_310_MONOMER or MetaCyc_GI5B_420_MONOMER

418. MNXR61799_i, EC 3.4.23.36
   a prolipoprotein + H2O ⇌ a cleaved lipoprotein signal peptide + lipoprotein  (intracellular)
   Genes: MetaCyc_GI5B_2690_MONOMER or MetaCyc_GI5B_3118_MONOMER

419. RXN-13805
   hexadecanedioyl-CoA: C37H60N7O19P3S + sn-glycerol 3-phosphate(2-) ⇌ CoA + 1-C16:0-DCA-2-LPA: C19H35O9P  (intracellular)
   Genes: MetaCyc_GI5B_2072_MONOMER

420. MNXR5767_i, EC 1.1.1.-, 1.1.1.41
   H(+) + NADH(2-) + oxalatosuccinate(3-) ⇌ D-threo-isocitrate(3-) + NAD(+)  (intracellular)
   Genes: MetaCyc_GI5B_3193_MONOMER

421. MNXR444_i, EC 4.2.1.3
   H2O + cis-aconitate(3-) ⇌ D-threo-isocitrate(3-)  (intracellular)
   Genes: MetaCyc_GI5B_2953_MONOMER

422. RXN-14047
   citrate ⇌ D-threo-isocitrate(3-)  (intracellular)
   Genes: MetaCyc_GI5B_2953_MONOMER

423. MNXR20704_i, EC 1.2.1.3
   H2O + octanal + NAD(+) ⇌ 2 H(+) + NADH(2-) + octanoate  (intracellular)
   Genes: MetaCyc_GI5B_694_MONOMER or MetaCyc_GI5B_1043_MONOMER or MetaCyc_GI5B_2130_MONOMER or MetaCyc_GI5B_2845_MONOMER or MetaCyc_GI5B_3865_MONOMER or MetaCyc_GI5B_3884_MONOMER

424. MNXR22348_i
   NADH(2-) + H2O ⇌ (6S)-6beta-hydroxy-1,4,5,6-tetrahydronicotinamide adenine dinucleotide  (intracellular)

425. MNXR22349_i
   NADH(2-) + H2O ⇌ (6R)-6beta-hydroxy-1,4,5,6-tetrahydronicotinamide adenine dinucleotide  (intracellular)

426. R09093
   (6R)-5,10-methylenetetrahydrofolate + H2O ⇌ formaldehyde + (6S)-5,6,7,8-tetrahydrofolate  (intracellular)

427. MNXR61902_i, EC 3.5.1.44
   H2O + a [protein]-L-glutamine ⇌ NH4(+) + peptidyl-glutamate  (intracellular)
   Genes: MetaCyc_GI5B_755_MONOMER or MetaCyc_GI5B_756_MONOMER

428. MNXR21397_i, EC 6.3.1.-
   H(+) + diphosphate(3-) + N-acetylmuramoyl-L-alanyl-D-isoglutaminyl-N-(β-D-asparaginyl)-L-lysyl-D-alanyl-D-alanine-diphosphoundecaprenyl-N-acetylglucosamine + AMP ⇌ N-acetylmuramoyl-L-alanyl-D-isoglutaminyl-N-(β-D-asparatyl)-L-lysyl-D-alanyl-D-alanine-diphosphoundecaprenyl-N-acetylglucosamine + NH4(+) + ATP  (intracellular)
   Genes: MetaCyc_GI5B_1318_MONOMER or MetaCyc_GI5B_2471_MONOMER

429. MNXR24109_i, EC 3.5.4.-
   H2O + [tRNAArg2]-adenosine34 ⇌ NH4(+) + [tRNAArg2]-inosine34  (intracellular)
   Genes: MetaCyc_GI5B_2264_MONOMER

430. MNXR24226_i
   H(+) + NH4(+) ⇌ NH4(+)  (intracellular)

431. MNXR63219_i
   H(+) + a 2(R)-hydroperoxy fatty acid ⇌ CO(2) + H2O + fatty aldehyde  (intracellular)

432. pyruvate carboxy-lyase (acetaldehyde-forming), EC 4.1.1.1, 4.1.1.7, 4.1.1.72, 4.1.1.74, 4.1.1.82
   H(+) + pyruvate ⇌ CO(2) + acetaldehyde  (intracellular)
   Genes: MetaCyc_GI5B_939_MONOMER or MetaCyc_GI5B_1405_MONOMER or MetaCyc_GI5B_2843_MONOMER or MetaCyc_GI5B_2844_MONOMER or MetaCyc_GI5B_3315_MONOMER or MetaCyc_GI5B_3859_MONOMER or MetaCyc_GI5B_3863_MONOMER

433. 2-oxo-acid carboxy-lyase (aldehyde-forming), EC 4.1.1.1
   H(+) + a 2-oxocarboxylate ⇌ CO(2) + aldehyde  (intracellular)
   Genes: MetaCyc_GI5B_939_MONOMER or MetaCyc_GI5B_1405_MONOMER or MetaCyc_GI5B_2843_MONOMER or MetaCyc_GI5B_2844_MONOMER or MetaCyc_GI5B_3315_MONOMER or MetaCyc_GI5B_3859_MONOMER or MetaCyc_GI5B_3863_MONOMER

434. MNXR22554_i, EC 3.5.3.1
   H(+) + urea + L-canaline ⇌ L-canavanine + H2O  (intracellular)
   Genes: MetaCyc_GI5B_2533_MONOMER

435. L-phenylalanine,tetrahydrobiopterin:oxygen oxidoreductase(4-hydroxylating), EC 1.14.16.1
   5,6,7,8-tetrahydrobiopterin + dioxygen + L-phenylalanine ⇌ 4a-hydroxytetrahydrobiopterin + L-tyrosine zwitterion  (intracellular)

436. MNXR61452_i, EC 1.13.11.16
   H(+) + (2Z,4E)-2-hydroxy-6-oxonona-2,4-diene-1,9-dioate ⇌ dioxygen + 3-(2,3-dihydroxyphenyl)propanoate  (intracellular)
   Genes: MetaCyc_GI5B_935_MONOMER or MetaCyc_GI5B_1404_MONOMER

437. MNXR22215_i
   2 Fe(2+) + 2 dioxygen ⇌ 2 Fe(3+) + 2 superoxide  (intracellular)

438. MNXR62621_i
   H(+) + Fe(2+) + hydrogen peroxide ⇌ Fe(3+) + H2O + hydroxyl  (intracellular)

439. MNXR62372_i
   H(+) + 8-oxo-dGTP ⇌ dGTP(3-) + hydroxyl  (intracellular)

440. MNXR62371_i
   H(+) + 8-oxo-GTP ⇌ GTP + hydroxyl  (intracellular)

441. MNXR22261_i, EC 1.4.3.19
   H(+) + 2-iminoacetate + hydrogen peroxide ⇌ glycine + dioxygen  (intracellular)

442. MNXR49244_i, EC 1.1.5.-
   pyruvate + an electron-transfer-related quinol ⇌ an electron-transfer-related quinone + (R)-lactate  (intracellular)

443. MNXR61613_i, EC 2.7.3.9
   pyruvate + 3'-phospho-L-histidine ⇌ a [protein]-L-histidine + phosphoenolpyruvate  (intracellular)
   Genes: MetaCyc_GI5B_4162_MONOMER

444. MNXR64187_i, EC 6.2.1.5
   ADP + phosphate + succinyl-CoA ⇌ CoA + succinate(2-) + ATP  (intracellular)
   Genes: MetaCyc_GI5B_3438_MONOMER or MetaCyc_GI5B_3439_MONOMER

445. MNXR62034_i, EC 3.7.1.14
   H2O + (2Z,4E)-2-hydroxy-6-oxonona-2,4-diene-1,9-dioate ⇌ H(+) + succinate(2-) + 2-Hydroxy-2,4-pentadienoate  (intracellular)
   Genes: MetaCyc_GI5B_945_MONOMER

446. MNXR63002_i
   2-Hydroxy-2,4-pentadienoate ⇌ (3Z)-2-oxopent-3-enoate  (intracellular)

447. MNXR63950_i, EC 2.3.1.16, 2.3.1.n11
   CoA + 3-oxo-5,6-dehydrosuberyl-CoA ⇌ acetyl-CoA(4-) + 2,3-dehydroadipyl-CoA  (intracellular)
   Genes: MetaCyc_GI5B_388_MONOMER

448. MNXR63951_i, EC 4.2.1.17
   H2O + 2,3-dehydroadipyl-CoA ⇌ 3-hydroxyadipyl-CoA  (intracellular)
   Genes: MetaCyc_GI5B_2160_MONOMER or MetaCyc_GI5B_4090_MONOMER or MetaCyc_GI5B_96_MONOMER or MetaCyc_GI5B_182_MONOMER or MetaCyc_GI5B_384_MONOMER or MetaCyc_GI5B_395_MONOMER or MetaCyc_GI5B_396_MONOMER or MetaCyc_GI5B_575_MONOMER or MetaCyc_GI5B_2417_MONOMER or MetaCyc_GI5B_3395_MONOMER

449. MNXR63213_i, EC 2.3.1.174
   CoA + 3-oxoadipyl-CoA(5-) ⇌ acetyl-CoA(4-) + succinyl-CoA  (intracellular)
   Genes: MetaCyc_GI5B_388_MONOMER

450. MNXR61879_i, EC 2.3.1.109
   H(+) + CoA + N(2)-(3-carboxylatopropionyl)-L-arginine(1-) ⇌ L-argininium(1+) + succinyl-CoA  (intracellular)

451. MNXR62033_i, EC 5.4.99.2
   (R)-methylmalonyl-CoA ⇌ succinyl-CoA  (intracellular)
   Genes: MetaCyc_GI5B_4084_MONOMER

452. MNXR64196_i, EC 2.3.1.117
   H2O + (S)-2,3,4,5-tetrahydrodipicolinate(2-) + succinyl-CoA ⇌ CoA + L-2-succinylamino-6-oxoheptanedioate(3-)  (intracellular)
   Genes: MetaCyc_GI5B_1780_MONOMER

453. MNXR61623_i, EC 2.8.3.9
   acetoacetate + butanoyl-CoA ⇌ butyrate + acetoacetyl-CoA  (intracellular)

454. MNXR64056_i, EC 1.1.1.100
   H(+) + a cis,cis-delta7,25-3-oxo-C44:2-[acp] + NADPH ⇌ a cis,cis-delta7,25-3-hydroxyC44:2-[acp] + NADP(+)  (intracellular)
   Genes: MetaCyc_GI5B_1660_MONOMER or MetaCyc_GI5B_2075_MONOMER or MetaCyc_GI5B_4267_MONOMER

455. MNXR64017_i, EC 1.1.1.100
   H(+) + a cis,cis-delta15,33-3-oxo-C52:2-[acp] + NADPH ⇌ a cis,cis-delta15,33-3-hydroxy C52:2-[acp] + NADP(+)  (intracellular)
   Genes: MetaCyc_GI5B_1660_MONOMER or MetaCyc_GI5B_2075_MONOMER or MetaCyc_GI5B_4267_MONOMER

456. MNXR64024_i, EC 1.1.1.100
   H(+) + a cis,cis-delta5,23-3-oxo-C42:2-[acp] + NADPH ⇌ a cis,cis-delta5,23-3-hydroxyC42:2-[acp] + NADP(+)  (intracellular)
   Genes: MetaCyc_GI5B_1660_MONOMER or MetaCyc_GI5B_2075_MONOMER or MetaCyc_GI5B_4267_MONOMER

457. MNXR19616_i, EC 1.1.1.100
   H(+) + NADPH + a 3-oxoacyl-[acp] ⇌ NADP(+) + a (3R)-3-hydroxyacyl-[acyl-carrier protein]  (intracellular)
   Genes: MetaCyc_GI5B_235_MONOMER or MetaCyc_GI5B_930_MONOMER or MetaCyc_GI5B_1660_MONOMER or MetaCyc_GI5B_2075_MONOMER or MetaCyc_GI5B_2414_MONOMER or MetaCyc_GI5B_4267_MONOMER

458. MNXR19611_i, EC 4.2.1.59
   H2O + a trans-2-enoyl-[acyl-carrier protein] ⇌ a (3R)-3-hydroxyacyl-[acyl-carrier protein]  (intracellular)
   Genes: MetaCyc_GI5B_235_MONOMER or MetaCyc_GI5B_930_MONOMER or MetaCyc_GI5B_2414_MONOMER

459. MNXR21510_i, EC 1.1.1.100
   H(+) + a 3-oxo-pimelyl-[acp] methyl ester + NADPH ⇌ a 3R-hydroxypimelyl-[acp] methyl ester + NADP(+)  (intracellular)

460. MNXR21511_i, EC 4.2.1.59
   a 3R-hydroxypimelyl-[acp] methyl ester ⇌ an enoylpimelyl-[acp] methyl ester + H2O  (intracellular)

461. MNXR64040_i, EC 1.1.1.100
   H(+) + a cis,cis-delta7,19-3-oxo-C38:2-[acp] + NADPH ⇌ a cis,cis-delta7,19-3-hydroxyC38:2-[acp] + NADP(+)  (intracellular)
   Genes: MetaCyc_GI5B_1660_MONOMER or MetaCyc_GI5B_2075_MONOMER or MetaCyc_GI5B_4267_MONOMER

462. MNXR64074_i, EC 1.1.1.100
   H(+) + a cis,cis-delta21,39-3-oxo-C58:2-[acp] + NADPH ⇌ a cis,cis-delta21,39-3-hydroxyC58:2-[acp] + NADP(+)  (intracellular)
   Genes: MetaCyc_GI5B_1660_MONOMER or MetaCyc_GI5B_2075_MONOMER or MetaCyc_GI5B_4267_MONOMER

463. MNXR64085_i, EC 1.1.1.100
   H(+) + a cis,cis-delta11,29-3-oxo-C48:2-[acp] + NADPH ⇌ a cis,cis-delta11,29-3-hydroxy C48:2-[acp] + NADP(+)  (intracellular)
   Genes: MetaCyc_GI5B_1660_MONOMER or MetaCyc_GI5B_2075_MONOMER or MetaCyc_GI5B_4267_MONOMER

464. MNXR64091_i, EC 1.1.1.100
   H(+) + a cis,cis-delta19,31-3-oxo-C50:2-[acp] + NADPH ⇌ a cis,cis-delta19,31-3-hydroxyC50:2-[acp] + NADP(+)  (intracellular)
   Genes: MetaCyc_GI5B_1660_MONOMER or MetaCyc_GI5B_2075_MONOMER or MetaCyc_GI5B_4267_MONOMER

465. MNXR20965_i, EC 1.1.1.100
   H(+) + a 3-oxo-cis-Δ7-tetradecenoyl-[acp] + NADPH ⇌ a 3R-hydroxy cis Δ7-tetradecenoyl-[acp] + NADP(+)  (intracellular)
   Genes: MetaCyc_GI5B_1660_MONOMER or MetaCyc_GI5B_2075_MONOMER or MetaCyc_GI5B_4267_MONOMER

466. MNXR20966_i, EC 4.2.1.59
   a 3R-hydroxy cis Δ7-tetradecenoyl-[acp] ⇌ a trans-Δ3-cis-Δ7-tetradecenoyl-[acp] + H2O  (intracellular)

467. MNXR23892_i, EC 1.1.1.100
   H(+) + a 3-oxo-cis-vaccenoyl-[acp] + NADPH ⇌ a (R)-3-hydroxy-cis-vaccenoyl-[acp] + NADP(+)  (intracellular)

468. MNXR23893_i, EC 4.2.1.59
   a (R)-3-hydroxy-cis-vaccenoyl-[acp] ⇌ a cis-vaccen-2-enoyl-[acp] + H2O  (intracellular)

469. MNXR64031_i, EC 1.1.1.100
   H(+) + a cis,cis-delta13,25-3-oxo-C44:2-[acp] + NADPH ⇌ a cis,cis-delta13,25-3-hydroxyC44:2-[acp] + NADP(+)  (intracellular)
   Genes: MetaCyc_GI5B_1660_MONOMER or MetaCyc_GI5B_2075_MONOMER or MetaCyc_GI5B_4267_MONOMER

470. acyl-ACP:1-acyl-sn-glycerol-3-phosphate 2-O-acyltransferase, EC 2.3.1.51
   a 1,2-diacylglycerol-3-phosphate + holo-[acyl-carrier protein] ⇌ 1-acyl-sn-glycerol 3-phosphate + acyl-[acyl-carrier protein]  (intracellular)

471. MNXR20176_i, EC 6.3.4.15
   a biotinylated [BCCP monomer] + diphosphate(3-) + AMP ⇌ a [biotin-carboxyl-carrier protein monomer] + ATP + biotin  (intracellular)
   Genes: MetaCyc_GI5B_3835_MONOMER

472. MNXR20434_i, EC 2.7.7.42
   ATP + a glutamine synthase ⇌ diphosphate(3-) + adenylyl-glutamine synthase  (intracellular)
   Genes: MetaCyc_GI5B_3406_MONOMER

473. geranylgeranyl-diphosphate:geranylgeranyl-diphosphate geranylgeranyltransferase, EC 2.5.1.-, 2.5.1.99
   2 Geranylgeranyl diphosphate ⇌ 2 diphosphate(3-) + all-trans-phytoene  (intracellular)
   Genes: MetaCyc_GI5B_2774_MONOMER or MetaCyc_GI5B_2775_MONOMER

474. MNXR62927_i, EC 2.5.1.32
   2 trans,trans,cis-Geranylgeranyl diphosphate ⇌ 2 diphosphate(3-) + 15-cis-phytoene  (intracellular)
   Genes: MetaCyc_GI5B_2774_MONOMER or MetaCyc_GI5B_2775_MONOMER

475. MNXR24126_i
   diphosphate(3-) + AMP + a tRNA 2-thiouridine34 + a [TusE sulfur carrier protein]-L-cysteine ⇌ a tRNA uridine34 + a [TusE sulfur carrier protein]-S-sulfanylcysteine + ATP  (intracellular)
   Genes: MetaCyc_GI5B_3366_MONOMER

476. Deoxynucleoside triphosphate:DNA deoxynucleotidyltransferase, EC 2.7.7.31, 2.7.7.49, 2.7.7.7
   2'-deoxyribonucleoside triphosphate + DNA ⇌ diphosphate(3-) + DNA  (intracellular)
   Genes: MetaCyc_GI5B_169_MONOMER or MetaCyc_GI5B_1432_MONOMER or MetaCyc_GI5B_1643_MONOMER or MetaCyc_GI5B_1964_MONOMER or MetaCyc_GI5B_1999_MONOMER or MetaCyc_GI5B_3156_MONOMER or MetaCyc_GI5B_2_MONOMER or MetaCyc_GI5B_559_MONOMER or MetaCyc_GI5B_576_MONOMER or MetaCyc_GI5B_2258_MONOMER or MetaCyc_GI5B_713_MONOMER or MetaCyc_GI5B_2312_MONOMER or MetaCyc_GI5B_3900_MONOMER

477. MNXR61655_i, EC 3.1.26.4
   H2O + a RNA-DNA hybrid ⇌ DNA + a nucleoside monophosphate  (intracellular)
   Genes: MetaCyc_GI5B_1435_MONOMER or MetaCyc_GI5B_1644_MONOMER or MetaCyc_GI5B_1810_MONOMER or MetaCyc_GI5B_3753_MONOMER

478. MNXR61637_i, EC 3.1.11.6
   H2O + single-stranded DNA ⇌ a single-stranded oligodeoxyribonucleotide + a nucleoside monophosphate  (intracellular)
   Genes: MetaCyc_GI5B_3132_MONOMER or MetaCyc_GI5B_3284_MONOMER

479. MNXR61634_i, EC 3.1.11.1
   H2O + DNA ⇌ DNA + a nucleoside monophosphate  (intracellular)
   Genes: MetaCyc_GI5B_1977_MONOMER

480. MNXR38001_i, EC 3.1.13.5
   a tRNA precursor with a 5' extension and a short 3' extension ⇌ a tRNA precursor with a 5' extension + a nucleoside monophosphate  (intracellular)

481. MNXR24308_i, EC 3.1.26.5
   a tRNA precursor with a 5' extension ⇌ a single-stranded RNA + an uncharged tRNA  (intracellular)
   Genes: MetaCyc_GI5B_186_MONOMER or MetaCyc_GI5B_4282_MONOMER

482. MNXR19665_i, EC 3.1.26.5
   a tRNA precursor with a 5' extension and a short 3' extension ⇌ a single-stranded RNA + a tRNA precursor with a short 3' extension  (intracellular)
   Genes: MetaCyc_GI5B_186_MONOMER or MetaCyc_GI5B_4282_MONOMER

483. MNXR19663_i, EC 3.1.26.3
   RNase III mRNA processing substrate ⇌ RNase III processing product mRNA + 2 a single-stranded RNA  (intracellular)
   Genes: MetaCyc_GI5B_186_MONOMER or MetaCyc_GI5B_2087_MONOMER

484. MNXR19661_i, EC 3.1.26.12
   RNase E degradation substrate mRNA ⇌ a single-stranded RNA  (intracellular)
   Genes: MetaCyc_GI5B_186_MONOMER or MetaCyc_GI5B_2063_MONOMER

485. MNXR24321_i, EC 3.1.26.12
   RNase E mRNA processing substrate ⇌ RNase E processing product mRNA + a single-stranded RNA  (intracellular)
   Genes: MetaCyc_GI5B_186_MONOMER or MetaCyc_GI5B_2063_MONOMER

486. MNXR24322_i, EC 3.1.26.12
   5S rRNA + 2 a single-stranded RNA ⇌ 9S rRNA  (intracellular)
   Genes: MetaCyc_GI5B_186_MONOMER or MetaCyc_GI5B_2063_MONOMER

487. MNXR24323_i, EC 3.1.26.12
   RNase G degradation substrate mRNA ⇌ 2 a single-stranded RNA  (intracellular)
   Genes: MetaCyc_GI5B_186_MONOMER or MetaCyc_GI5B_2063_MONOMER

488. MNXR38002_i, EC 3.1.13.5
   a tRNA precursor with a short 3' extension ⇌ an uncharged tRNA + a nucleoside monophosphate  (intracellular)

489. MNXR38000_i, EC 2.7.7.56
   ribonucleoside diphosphate + an uncharged tRNA ⇌ a tRNA precursor with a short 3' extension + phosphate  (intracellular)
   Genes: MetaCyc_GI5B_3929_MONOMER

490. MNXR37948_i, EC 3.1.11.-
   DNA ⇌ a nucleoside monophosphate  (intracellular)
   Genes: MetaCyc_GI5B_169_MONOMER

491. MNXR36848_i, EC 3.1.13.1
   a nucleoside monophosphate ⇌ RNase II degradation substrate mRNA  (intracellular)
   Genes: MetaCyc_GI5B_186_MONOMER or MetaCyc_GI5B_3987_MONOMER

492. MNXR38004_i, EC 3.1.13.1
   a nucleoside monophosphate ⇌ mutated tRNA  (intracellular)
   Genes: MetaCyc_GI5B_3987_MONOMER

493. MNXR37998_i, EC 3.1.13.1
   a tRNA precursor with a 5' extension and a long 3' trailer ⇌ a tRNA precursor with a 5' extension and a short 3' extension + a nucleoside monophosphate  (intracellular)
   Genes: MetaCyc_GI5B_186_MONOMER or MetaCyc_GI5B_3987_MONOMER

494. MNXR24313_i, EC 3.1.26.12
   a polycistronic tRNA precursor ⇌ a tRNA precursor with a 5' extension and a short 3' extension + a polycistronic tRNA precursor  (intracellular)
   Genes: MetaCyc_GI5B_186_MONOMER or MetaCyc_GI5B_2063_MONOMER

495. MNXR37999_i, EC 2.7.7.56
   ribonucleoside diphosphate + a tRNA precursor with a 5' extension ⇌ a tRNA precursor with a 5' extension and a short 3' extension + phosphate  (intracellular)
   Genes: MetaCyc_GI5B_3929_MONOMER

496. MNXR24306_i, EC 3.1.26.12
   a polycistronic tRNA precursor ⇌ a polycistronic tRNA precursor + a tRNA precursor with a 5' extension and a long 3' trailer  (intracellular)
   Genes: MetaCyc_GI5B_186_MONOMER or MetaCyc_GI5B_2063_MONOMER

497. MNXR37944_i, EC 3.1.13.1
   a tRNA precursor with a 5' extension and a long 3' trailer ⇌ a tRNA precursor with a 5' extension + a nucleoside monophosphate  (intracellular)
   Genes: MetaCyc_GI5B_3987_MONOMER

498. MNXR36846_i, EC 3.1.11.2
   DNA ⇌ DNA + a nucleoside monophosphate  (intracellular)
   Genes: MetaCyc_GI5B_3724_MONOMER

499. 5'-ribonucleotide phosphohydrolase, EC 3.1.3.31, 3.1.3.5
   H2O + a nucleoside monophosphate ⇌ ribonucleoside + phosphate  (intracellular)
   Genes: MetaCyc_GI5B_2590_MONOMER

500. MNXR61639_i, EC 3.1.13.3
   H2O + oligonucleotide ⇌ a nucleoside monophosphate  (intracellular)
   Genes: MetaCyc_GI5B_3074_MONOMER

501. MNXR36914_i, EC 3.2.2.23
   DNA + 2,6-diamino-5-formamido-4-hydroxypyrimidine ⇌ a DNA containing ring-opened 7-methylguanine + H2O  (intracellular)
   Genes: MetaCyc_GI5B_3802_MONOMER

502. MNXR36856_i, EC 3.1.21.3
   ATP + DNA ⇌ ADP + a double stranded DNA with 5'-terminal phosphate + phosphate  (intracellular)
   Genes: MetaCyc_GI5B_1352_MONOMER

503. MNXR20824_i, EC 3.5.4.n2
   H2O + GTP ⇌ H(+) + diphosphate(3-) + 7,8-dihydro-D-neopterin 2',3'-cyclic phosphate(1-) + formate  (intracellular)
   Genes: MetaCyc_GI5B_2678_MONOMER

504. glycinamide ribonucleotide transformylase, EC 2.1.2.-
   H(+) + N(2)-formyl-N(1)-(5-phospho-D-ribosyl)glycinamide(2-) + ADP + phosphate ⇌ ATP + formate + N(1)-(5-phospho-D-ribosyl)glycinamide(1-)  (intracellular)
   Genes: MetaCyc_GI5B_3628_MONOMER

505. Formyl-L-methionyl peptide amidohydrolase, EC 3.5.1.88
   H2O + formyl-L-methionyl peptide ⇌ H(+) + formate + methionyl peptide  (intracellular)
   Genes: MetaCyc_GI5B_21_MONOMER

506. GTP 7,8-8,9-dihydrolase, EC 3.5.4.16
   H2O + GTP ⇌ H(+) + formate + 7,8-dihydroneopterin 3'-triphosphate(4-)  (intracellular)
   Genes: MetaCyc_GI5B_2678_MONOMER or MetaCyc_GI5B_504_MONOMER or MetaCyc_GI5B_3135_MONOMER

507. MNXR14612_i, EC 2.7.7.48, 2.7.7.6
   diphosphate(3-) + RNA ⇌ RNA + ribonucleoside triphosphate  (intracellular)
   Genes: MetaCyc_GI5B_325_MONOMER or MetaCyc_GI5B_326_MONOMER or MetaCyc_GI5B_358_MONOMER or MetaCyc_GI5B_3149_MONOMER or MetaCyc_GI5B_4228_MONOMER

508. MNXR17217_i, EC 2.7.7.56, 2.7.7.8
   RNA + ribonucleoside diphosphate ⇌ RNA + phosphate  (intracellular)
   Genes: MetaCyc_GI5B_2513_MONOMER or MetaCyc_GI5B_3929_MONOMER

509. MNXR61660_i, EC 3.1.27.1, 3.1.27.5
   RNA + H2O ⇌ a 3' phosphooligonucleotide + nucleoside 3'-phosphate  (intracellular)
   Genes: MetaCyc_GI5B_186_MONOMER or MetaCyc_GI5B_3987_MONOMER

510. 2'-Deoxyribonucleoside triphosphate:oxydized-thioredoxin 2'-oxidoreductase, EC 1.17.4.2
   thioredoxin + ribonucleoside triphosphate ⇌ thioredoxin disulfide + H2O + 2'-deoxyribonucleoside triphosphate  (intracellular)
   Genes: MetaCyc_GI5B_999_MONOMER

511. MNXR63596_i, EC 1.8.4.11
   thioredoxin + a protein-L-methionine-(S)-S-oxide ⇌ thioredoxin disulfide + H2O + L-methionine zwitterion  (intracellular)
   Genes: MetaCyc_GI5B_3608_MONOMER

512. MNXR61744_i, EC 3.4.11.18
   H2O + a protein with N-terminal methionine ⇌ L-methionine zwitterion + a peptide  (intracellular)
   Genes: MetaCyc_GI5B_1794_MONOMER

513. MNXR61474_i, EC 1.8.4.12
   thioredoxin + a protein-L-methionine-(R)-S-oxide ⇌ thioredoxin disulfide + H2O + L-methionine zwitterion  (intracellular)
   Genes: MetaCyc_GI5B_1946_MONOMER

514. 2'-Deoxyribonucleoside diphosphate:oxidized-thioredoxin 2'-oxidoreductase, EC 1.17.4.1
   thioredoxin + ribonucleoside diphosphate ⇌ thioredoxin disulfide + H2O + 2'-deoxyribonucleoside diphosphate  (intracellular)
   Genes: MetaCyc_GI5B_999_MONOMER

515. MNXR61741_i, EC 3.4.11.-, 3.4.11.13, 3.4.11.22, 3.4.11.23
   H2O + protein polypeptide chain ⇌ an L-amino acid + a peptide  (intracellular)
   Genes: MetaCyc_GI5B_1641_MONOMER or MetaCyc_GI5B_3752_MONOMER

516. MNXR61739_i, EC 3.4.11.1, 3.4.11.14, 3.4.11.16, 3.4.11.9, 3.4.16.5, 3.4.17.1, 3.4.17.18, 3.4.17.19
   H2O + a peptide ⇌ an L-amino acid + a peptide  (intracellular)
   Genes: MetaCyc_GI5B_1641_MONOMER or MetaCyc_GI5B_3155_MONOMER or MetaCyc_GI5B_3752_MONOMER or MetaCyc_GI5B_3738_MONOMER

517. MNXR61801_i, EC 3.4.23.43
   a cleaved type IV prepillin + a peptide ⇌ a type IV prepillin  (intracellular)
   Genes: MetaCyc_GI5B_654_MONOMER

518. MNXR61786_i, EC 3.4.21.89
   H2O + a peptide with a leader sequence ⇌ a leader sequence + a peptide  (intracellular)
   Genes: MetaCyc_GI5B_2085_MONOMER

519. MNXR61809_i, EC 3.4.24.57
   H2O + a O-sialoglycoprotein ⇌ a peptide  (intracellular)
   Genes: MetaCyc_GI5B_547_MONOMER

520. MNXR61742_i, EC 3.4.11.15, 3.4.11.20, 3.4.11.21, 3.4.11.3, 3.4.11.6, 3.4.18.1, 3.4.21.-, 3.4.21.1, 3.4.21.10, 3.4.21.100, 3.4.21.102, 3.4.21.103, 3.4.21.106, 3.4.21.107, 3.4.21.108, 3.4.21.109, 3.4.21.112, 3.4.21.117, 3.4.21.118, 3.4.21.12, 3.4.21.19, 3.4.21.2, 3.4.21.20, 3.4.21.25, 3.4.21.26, 3.4.21.3, 3.4.21.34, 3.4.21.35, 3.4.21.36, 3.4.21.37, 3.4.21.39, 3.4.21.4, 3.4.21.48, 3.4.21.49, 3.4.21.50, 3.4.21.53, 3.4.21.57, 3.4.21.59, 3.4.21.61, 3.4.21.62, 3.4.21.63, 3.4.21.64, 3.4.21.65, 3.4.21.66, 3.4.21.67, 3.4.21.70, 3.4.21.71, 3.4.21.76, 3.4.21.78, 3.4.21.79, 3.4.21.80, 3.4.21.81, 3.4.21.82, 3.4.21.90, 3.4.21.91, 3.4.21.92, 3.4.21.93, 3.4.21.94, 3.4.21.96, 3.4.21.97, 3.4.21.99, 3.4.22.1, 3.4.22.10, 3.4.22.15, 3.4.22.16, 3.4.22.2, 3.4.22.25, 3.4.22.27, 3.4.22.3, 3.4.22.30, 3.4.22.31, 3.4.22.32, 3.4.22.33, 3.4.22.34, 3.4.22.35, 3.4.22.37, 3.4.22.38, 3.4.22.39, 3.4.22.41, 3.4.22.42, 3.4.22.43, 3.4.22.44, 3.4.22.46, 3.4.22.47, 3.4.22.48, 3.4.22.50, 3.4.22.51, 3.4.22.52, 3.4.22.6, 3.4.22.67, 3.4.22.7, 3.4.22.8, 3.4.23.1, 3.4.23.12, 3.4.23.16, 3.4.23.18, 3.4.23.19, 3.4.23.2, 3.4.23.20, 3.4.23.21, 3.4.23.22, 3.4.23.23, 3.4.23.24, 3.4.23.25, 3.4.23.26, 3.4.23.28, 3.4.23.29, 3.4.23.3, 3.4.23.30, 3.4.23.31, 3.4.23.32, 3.4.23.34, 3.4.23.40, 3.4.23.41, 3.4.23.42, 3.4.23.44, 3.4.23.47, 3.4.23.49, 3.4.23.5, 3.4.24.1, 3.4.24.11, 3.4.24.12, 3.4.24.15, 3.4.24.17, 3.4.24.18, 3.4.24.20, 3.4.24.21, 3.4.24.22, 3.4.24.23, 3.4.24.24, 3.4.24.25, 3.4.24.26, 3.4.24.27, 3.4.24.28, 3.4.24.29, 3.4.24.30, 3.4.24.31, 3.4.24.33, 3.4.24.34, 3.4.24.35, 3.4.24.36, 3.4.24.37, 3.4.24.38, 3.4.24.39, 3.4.24.40, 3.4.24.41, 3.4.24.42, 3.4.24.43, 3.4.24.44, 3.4.24.45, 3.4.24.46, 3.4.24.47, 3.4.24.48, 3.4.24.49, 3.4.24.50, 3.4.24.51, 3.4.24.52, 3.4.24.53, 3.4.24.54, 3.4.24.6, 3.4.24.60, 3.4.24.61, 3.4.24.62, 3.4.24.63, 3.4.24.65, 3.4.24.66, 3.4.24.67, 3.4.24.69, 3.4.24.72, 3.4.24.73, 3.4.24.74, 3.4.24.78, 3.4.24.81, 3.4.24.83, 3.4.24.85, 3.4.25.1, 5.3.4.1
   protein polypeptide chain ⇌ a peptide  (intracellular)
   Genes: MetaCyc_GI5B_1771_MONOMER

521. MNXR61747_i, EC 3.4.11.5
   L-proline + a peptide ⇌ a L-prolyl peptide + H2O  (intracellular)
   Genes: MetaCyc_GI5B_1750_MONOMER

522. MNXR61783_i, EC 3.4.21.83, 3.4.24.16, 3.4.24.70
   oligopeptide ⇌ a peptide  (intracellular)
   Genes: MetaCyc_GI5B_3722_MONOMER

523. ATP:nucleoside-diphosphate phosphotransferase, EC 2.7.4.6
   H(+) + ATP + ribonucleoside diphosphate ⇌ ribonucleoside triphosphate + ADP  (intracellular)
   Genes: MetaCyc_GI5B_3062_MONOMER

524. diphosphate phosphohydrolase, EC 3.6.1.1
   H(+) + 2 phosphate ⇌ diphosphate(3-) + H2O  (intracellular)
   Genes: MetaCyc_GI5B_1332_MONOMER or MetaCyc_GI5B_3276_MONOMER

525. MNXR3900_i, EC 3.6.1.-
   H2O + dATP ⇌ H(+) + diphosphate(3-) + dAMP  (intracellular)
   Genes: MetaCyc_GI5B_648_MONOMER

526. MNXR62071_i, EC 2.7.7.19
   ATP + messenger RNA ⇌ diphosphate(3-) + messenger RNA  (intracellular)
   Genes: MetaCyc_GI5B_3255_MONOMER

527. MNXR63935_i, EC 2.5.1.75
   Dimethylallyl diphosphate + polynucleotide ⇌ diphosphate(3-) + a tRNA containing N6-dimethylallyladenosine  (intracellular)
   Genes: MetaCyc_GI5B_3244_MONOMER

528. MNXR22341_i, EC 6.2.1.3
   diphosphate(3-) + AMP + 3-[(3aS,4S,7aS)-7a-methyl-1,5-dioxo-octahydro-1H-inden-4-yl]propanoyl-CoA ⇌ CoA + ATP + 9,17-dioxo-1,2,3,4,10,19-hexanorandrostan-5-oate  (intracellular)

529. GTP:GTP guanylyltransferase, EC 2.7.7.65
   2 diphosphate(3-) + c-di-GMP(2-) ⇌ 2 GTP  (intracellular)
   Genes: MetaCyc_GI5B_58_MONOMER or MetaCyc_GI5B_520_MONOMER or MetaCyc_GI5B_698_MONOMER or MetaCyc_GI5B_1090_MONOMER or MetaCyc_GI5B_1413_MONOMER or MetaCyc_GI5B_1630_MONOMER or MetaCyc_GI5B_1966_MONOMER or MetaCyc_GI5B_2189_MONOMER or MetaCyc_GI5B_2912_MONOMER or MetaCyc_GI5B_3121_MONOMER or MetaCyc_GI5B_3416_MONOMER or MetaCyc_GI5B_3520_MONOMER or MetaCyc_GI5B_3583_MONOMER or MetaCyc_GI5B_3647_MONOMER or MetaCyc_GI5B_3664_MONOMER or MetaCyc_GI5B_3771_MONOMER or MetaCyc_GI5B_3811_MONOMER or MetaCyc_GI5B_3832_MONOMER or MetaCyc_GI5B_3946_MONOMER or MetaCyc_GI5B_4068_MONOMER or MetaCyc_GI5B_4126_MONOMER

530. MNXR62383_i, EC 2.5.1.-
   Geranylgeranyl diphosphate + 3 Isopentenyl diphosphate ⇌ 3 diphosphate(3-) + all-trans-Heptaprenyl diphosphate  (intracellular)
   Genes: MetaCyc_GI5B_74_MONOMER

531. MNXR63860_i, EC 2.7.7.77
   H(+) + MoO2-molybdopterin cofactor + GTP ⇌ diphosphate(3-) + Mo(VI)-molybdopterin guanine dinucleotide  (intracellular)
   Genes: MetaCyc_GI5B_3953_MONOMER

532. MNXR61937_i, EC 6.5.1.1
   diphosphate(3-) + AMP + deoxyribonucleotide ⇌ deoxyribonucleotide + ATP + (deoxynucleotides)(m)  (intracellular)
   Genes: MetaCyc_GI5B_1278_MONOMER

533. MNXR21418_i, EC 2.7.7.80
   a carboxy-adenylated small subunit of molybdopterin synthase + diphosphate(3-) ⇌ a small subunit of molybdopterin synthase + ATP  (intracellular)

534. MNXR63502_i, EC 2.7.7.75
   H(+) + ATP + molybdopterin(3-) ⇌ diphosphate(3-) + adenylyl-molybdopterin  (intracellular)
   Genes: MetaCyc_GI5B_1837_MONOMER

535. adenylyl-molybdopterin:molybdate molybdate transferase (AMP-forming), EC 2.10.1.1
   H(+) + molybdic acid + adenylyl-molybdopterin ⇌ 3 H(+) + AMP + H2O + MoO2-molybdopterin cofactor  (intracellular)
   Genes: MetaCyc_GI5B_1837_MONOMER

536. MNXR4863_i
   H(+) + H2O + 2-(sulfomethyl)thiazolidine-4-carboxylate ⇌ sulfoacetaldehyde + L-cysteine zwitterion  (intracellular)

537. MNXR23192_i
   H(+) + HSO(3)(-) ⇌ HSO(3)(-)  (intracellular)

538. MNXR62024_i, EC 1.3.8.-
   H(+) + isobutyryl-CoA + FAD ⇌ H(+) + FADH2 + methylacrylyl-CoA  (intracellular)
   Genes: MetaCyc_GI5B_102_MONOMER

539. MNXR62029_i, EC 4.2.1.17
   H2O + methylacrylyl-CoA ⇌ 3-hydroxy-2-methylpropanoyl-CoA(4-)  (intracellular)
   Genes: MetaCyc_GI5B_2160_MONOMER or MetaCyc_GI5B_4090_MONOMER or MetaCyc_GI5B_96_MONOMER or MetaCyc_GI5B_182_MONOMER or MetaCyc_GI5B_384_MONOMER or MetaCyc_GI5B_395_MONOMER or MetaCyc_GI5B_396_MONOMER or MetaCyc_GI5B_575_MONOMER or MetaCyc_GI5B_2417_MONOMER or MetaCyc_GI5B_3395_MONOMER